Pyruvate metabolism in Helicobacter pylori GAM103Bi
Subsystem of AGORA2 Helicobacter pylori GAM103Bi, a genome-scale metabolic model of Helicobacter pylori GAM103Bi, version 2.01. It holds 10 reactions and 20 genes.
Reactions are grouped by the subsystem they have in other AGORA2 strains.

reaction | equation | compartment | EC | gene rule | PMID
aldehyde dehydrogenase (aminoacetaldehyde, nad[c]) | Aminoacetaldehyde + Water + Nicotinamide adenine dinucleotide ⇌ Glycine + 2 proton + Nicotinamide adenine dinucleotide - reduced | cytoplasm | 1.2.1.3 | WP_001926828.1 | -
Acetyl-CoA:carbon-dioxide ligase (ADP-forming) | Acetyl-CoA + Carboxybiotin-carboxyl-carrier protein → Holocarboxylase (biotin covalent bound to Lys residue of apoC) + Malonyl-CoA | cytoplasm | 6.4.1.2 | HMPREF1393_RS07385 and HMPREF1393_RS04080 | -
acetate kinase | Acetate + ATP ⇌ Acetyl phosphate + ADP | cytoplasm | 2.7.2.1 | HMPREF1393_RS08425 or WP_025452291.1 | -
phosphotransacetylase | Acetyl-CoA + hydrogenphosphate ⇌ Acetyl phosphate + Coenzyme A | cytoplasm | 2.3.1.8 | WP_025452290.1 or HMPREF1393_RS08420 | -
Acyl-CoA hydrolase | Acyl coenzyme A + Water ⇌ R total + Coenzyme A + 2 proton | cytoplasm | - | HMPREF1393_RS06695 | -
(R)-Acetoin racemase | (R)-Acetoin ⇌ (S)-Acetoin | cytoplasm | - | WP_000861419.1 or HMPREF1393_RS08545 | -
(S)-alpha-hydroxyglutarate dehydrogenase | Nicotinamide adenine dinucleotide + (S)-2-Hydroxyglutarate ⇌ 2-Oxoglutarate + proton + Nicotinamide adenine dinucleotide - reduced | cytoplasm | - | WP_001926563.1 or HMPREF1393_RS09600 | -
alcohol dehydrogenase (glycerol) | D-Glyceraldehyde + proton + Nicotinamide adenine dinucleotide - reduced ⇌ Glycerol + Nicotinamide adenine dinucleotide | cytoplasm | 1.1.1.1 | HMPREF1393_RS07880 or HMPREF1393_RS07925 or WP_025452284.1 | -
Hydroxyacylglutathione Hydrolase | Water + (R)-S-lactoylglutathionate(1-) → Reduced glutathione + proton + D-lactate | cytoplasm | 3.1.2.6 | HMPREF1393_RS07225 | -
Pyruvate-flavodoxin oxidoreductase (EC 1.2.7.-) | Acetyl-CoA + Carbon dioxide + Reduced ferredoxin ⇌ Coenzyme A + Oxidized ferredoxin + proton + Pyruvate | cytoplasm | 1.2.7.1 | HMPREF1393_RS08805 or HMPREF1393_RS08790 or HMPREF1393_RS08795 or HMPREF1393_RS08800 | -

Genes: WP_001926828.1, HMPREF1393_RS07385, HMPREF1393_RS04080, HMPREF1393_RS08425, WP_025452291.1, HMPREF1393_RS06695, WP_000861419.1, HMPREF1393_RS08545, WP_001926563.1, HMPREF1393_RS09600, HMPREF1393_RS07880, HMPREF1393_RS07925, WP_025452284.1, HMPREF1393_RS07225, HMPREF1393_RS08805, HMPREF1393_RS08790, HMPREF1393_RS08795, HMPREF1393_RS08800, WP_025452290.1, HMPREF1393_RS08420